1816695.3 (emmamglass/ProbioticsAndWomensHealth): Ubiquinone and other terpenoid-quinone biosynthesis
Organism: Bacillus tuaregi
22 reactions and 31 genes.
The model file names no subsystems; reactions are grouped by the subsystem or pathway that their identifiers have in BiGG, VMH, KEGG or MetaCyc, so a group may be only a fragment of its pathway.
Gene identifiers with a prefix, such as baci:B1NLA3E_14650, appear to be sequence matches in KEGG and can belong to other species.

reaction | equation | compartment | EC | gene rule | PMID
Tyrosine Transaminase | L-Tyrosine + 2-Oxoglutarate ⇌ p-hydroxyphenylpyruvate + L-Glutamate | cytosol | 2.6.1.1, 2.6.1.5, 2.6.1.57 | baci:B1NLA3E_14650 or bmet:BMMGA3_10730 or mdv:C5Q96_00430 | -
4-Hydroxyphenylpyruvate-Dioxygenase-Rxn.E | O2 + p-hydroxyphenylpyruvate → Homogentisate + CO2 | cytosol | 1.13.11.27 | pasa:BAOM_0887 | -
R05614 | 2-Octaprenyl-3-methyl-5-hydroxy-6-methoxy-1,4-benzoquinone + S-Adenosyl-L-methionine ⇌ Ubiquinone-8 + S-Adenosyl-homocysteine + 3 H+ | cytosol | 2.1.1.64 | smic:SmB9_01570 or cyn:Cyan7425_3237 or dori:FH5T_20365 or pmic:NW74_07320 or ccn:H924_05950 | -
S-Adenosyl-L-Methionine:3-(All-Trans-Octaprenyl)Benzene-1,2-Diol 2-O-Methyltransferase | 2-Octaprenyl-6-hydroxyphenol + S-Adenosyl-L-methionine ⇌ 2-Octaprenyl-6-methoxyphenol + S-Adenosyl-homocysteine + H+ | cytosol | 2.1.1.222 | smic:SmB9_01570 or cyn:Cyan7425_3237 or dori:FH5T_20365 or pmic:NW74_07320 or ccn:H924_05950 | -
S-Adenosyl-L-Methionine:3-Polyprenylcatechol 1-O-Methyltransferase; | 3-Polyprenylcatechol + S-Adenosyl-L-methionine ⇌ 2-Polyprenyl-6-methoxyphenol + S-Adenosyl-homocysteine + H+ | cytosol | 2.1.1.-, 2.1.1.222 | smic:SmB9_01570 or cyn:Cyan7425_3237 or dori:FH5T_20365 or pmic:NW74_07320 or ccn:H924_05950 | -
R08781 | 2-Polyprenyl-3-methyl-5-hydroxy-6-methoxy-1,4-benzoquinone + S-Adenosyl-L-methionine ⇌ S-Adenosyl-homocysteine + Q | cytosol | 2.1.1.114, 2.1.1.64 | smic:SmB9_01570 or cyn:Cyan7425_3237 or dori:FH5T_20365 or pmic:NW74_07320 or ccn:H924_05950 | -
R08774 | 2-Polyprenyl-6-methoxy-1,4-benzoquinone + S-Adenosyl-L-methionine ⇌ 2-Polyprenyl-3-methyl-6-methoxy-1,4-benzoquinone + S-Adenosyl-homocysteine + H+ | cytosol | 2.1.1.201 | sthr:BXT84_09355 or lpd:AYR62_09770 or gst:HW35_03355 | -
S-Adenosyl-L-Methione:Demethylmenaquinone Methyltransferase | S-Adenosyl-L-methionine + 2dmmq7 ⇌ S-Adenosyl-homocysteine + H+ + mql7 | cytosol | 2.1.1.163 | sthr:BXT84_09355 or lpd:AYR62_09770 or gst:HW35_03355 | -
S-adenosyl-L-methione:demethylmenaquinol methyltransferase | Demethylmenaquinol + S-Adenosyl-L-methionine ⇌ S-Adenosyl-homocysteine + H+ + Menaquinol | cytosol | 2.1.1.163 | sthr:BXT84_09355 or lpd:AYR62_09770 or gst:HW35_03355 | -
Nadh:Menaquinone Oxidoreductase | NADH + H+ + mql7 ⇌ NAD + Menaquinol | cytosol | 1.6.5.2 | gan:UMN179_00078 or bsj:UP17_14535 or bfd:NCTC4823_01619 or pdu:PDUR_08115 or bpum:BW16_02195 or pact:CA264_10595 | -
rxn03397_c | 2-Octaprenyl-6-methoxy-1,4-benzoquinone + S-Adenosyl-L-methionine → 2-Octaprenyl-3-methyl-6-methoxy-1,4-benzoquinone + S-Adenosyl-homocysteine + H+ | cytosol | 2.1.1.201 | sthr:BXT84_09355 or lpd:AYR62_09770 or gst:HW35_03355 | -
4-Hydroxybenzoyl-CoA hydrolase | 4-Hydroxybenzoyl-CoA + H2O → 4-Hydroxybenzoate + CoA + H+ | cytosol | 3.1.2.23 | bacq:DOE78_09045 or pbb:AKN87_06390 | -
Menf | Chorismate ⇌ Isochorismate | cytosol | 5.4.4.2, 5.4.99.6 | bmet:BMMGA3_13705 | -
Sephchc Synthase | Isochorismate + 2-Oxoglutarate + H+ → 2-Succinyl-5-enolpyruvyl-6-hydroxy-3-cyclohexene-1-carboxylate + CO2 | cytosol | 2.2.1.9 | bon:A361_22880 | -
5-Enolpyruvoyl-6-Hydroxy-2-Succinylcyclohex-3-Ene-1-Carboxylate Pyruvate-Lyase [(1R,6R)-6-Hydroxy-2-Succinylcyclohexa-2,4-Diene-1-Carboxylate-Forming] | 2-Succinyl-5-enolpyruvyl-6-hydroxy-3-cyclohexene-1-carboxylate → Pyruvate + SHCHC | cytosol | 4.2.99.20 | bmet:BMMGA3_13695 | -
(1R,6R)-6-hydroxy-2-succinylcyclohexa-2,4-diene-1-carboxylate hydrolyase (2-succinylbenzoate-forming) | SHCHC → Succinylbenzoate + H2O | cytosol | 4.2.1.113 | gth:Geoth_2965 | -
O-Succinylbenzoate:CoA ligase (AMP-forming) | Succinylbenzoate + ATP + CoA → Succinylbenzoyl-CoA + PPi + AMP + H+ | cytosol | 6.2.1.26 | bon:A361_22865 | -
Naphthoate Synthase | Succinylbenzoyl-CoA + H+ ⇌ 1,4-Dihydroxy-2-naphthoyl-CoA + H2O | cytosol | 4.1.3.36 | bcir:C2I06_12010 | -
1,4-dihydroxy-2-naphthoyl-CoA hydrolase | H2O + 1,4-Dihydroxy-2-naphthoyl-CoA → CoA + H+ + 1-4-Dihydroxy-2-naphthoate | cytosol | 3.1.2.28 | baci:B1NLA3E_18575 | -
rxn04673 | 1-4-Dihydroxy-2-naphthoate + Phytyl diphosphate → Demethylphylloquinone + CO2 + PPi + 2 H+ | cytosol | 2.5.1.- | bacq:DOE78_19615 or cml:BN424_3470 or hpk:Hprae_0304 | -
rxn04674 | S-Adenosyl-L-methionine + Demethylphylloquinone → Vitamin K1 + S-Adenosyl-homocysteine + H+ | cytosol | 2.1.1.163 | sthr:BXT84_09355 or lpd:AYR62_09770 or gst:HW35_03355 | -
R08588 | Dehypoxanthine futalosine → Cyclic de-hypoxanthine futalosine + 2 H+ | cytosol | 1.21.-.- | tts:Ththe16_1102 | -

Genes: bon:A361_22880, baci:B1NLA3E_14650, bmet:BMMGA3_10730, mdv:C5Q96_00430, gan:UMN179_00078, bsj:UP17_14535, bfd:NCTC4823_01619, pdu:PDUR_08115, bpum:BW16_02195, pact:CA264_10595, pasa:BAOM_0887, smic:SmB9_01570, cyn:Cyan7425_3237, dori:FH5T_20365, pmic:NW74_07320, ccn:H924_05950, bacq:DOE78_19615, cml:BN424_3470, hpk:Hprae_0304, sthr:BXT84_09355, lpd:AYR62_09770, gst:HW35_03355, bcir:C2I06_12010, gth:Geoth_2965, bon:A361_22865, bacq:DOE78_09045, pbb:AKN87_06390, bmet:BMMGA3_13695, bmet:BMMGA3_13705, tts:Ththe16_1102, baci:B1NLA3E_18575